One subsystem of AGORA2 Pseudomonas aeruginosa CI27, a genome-scale metabolic model of Pseudomonas aeruginosa CI27, version 2.01: 15 reactions and 19 genes.
Reactions are grouped by the subsystem they have in other AGORA2 strains.

- N-Acyl-D-mannosamine 6-phosphate <-> N-Acyl-D-glucosamine 6-phosphate in the cytoplasm. N-Acyl-D-glucosamine 6-phosphate 2-epimerase, encoded by PACI27_RS20535.
- N,N-diacetylchitobiose + H2O <-> 2 N-acetyl-D-glucosamine in the cytoplasm. Hexosaminidase (EC 3.2.1.52), encoded by WP_003118092.1.
- N-acetyl-D-mannosamine 6-phosphate(2-) <-> N-acetyl-D-glucosamine 6-phosphate(2-) in the cytoplasm. N-acetylmannosamine 6-phosphate epimerase (EC 5.1.3.9), encoded by PACI27_RS20535.
- N-acetyl-D-glucosamine 6-phosphate(2-) + H2O -> Acetate + D-Glucosamine 6-phosphate in the cytoplasm. N-Acetylglucosamine-6-Phosphate Deacetylase (EC 3.5.1.25), encoded by PACI27_RS06470 or WP_003137924.1.
- D-Glucosamine 6-phosphate + H2O -> D-Fructose 6-phosphate + Ammonium in the cytoplasm. Glucosamine-6-Phosphate Deaminase (EC 3.5.99.6), encoded by PACI27_RS06465.
- D-Fructose 6-phosphate + L-glutamine -> D-Glucosamine 6-phosphate + L-glutamate in the cytoplasm. Glutamine-Fructose-6-Phosphate Transaminase (EC 2.6.1.16), encoded by 1163396.3.6233.peg.
- CDPglucose -> CDP-4-dehydro-6-deoxy-D-glucose + H2O in the cytoplasm. CDPglucose 4,6-hydro-lyase (EC 4.2.1.45), encoded by PACI27_RS28885 or WP_003095958.1.
- UDP-glucosamine <-> UDP-galactosamine in the cytoplasm. UDPglucosamine 4-epimerase, encoded by PACI27_RS04715 or PACI27_RS31785.
- N-Acetyl-D-glucosamine 1-phosphate + H+ + UTP -> Diphosphate + UDP-N-acetyl-alpha-D-glucosamine(2-) in the cytoplasm. UDP-N-Acetylglucosamine Diphosphorylase (EC 2.7.7.23), encoded by 1163396.3.6236_5_4.peg.
- UDP-N-acetyl-alpha-D-glucosamine(2-) <-> UDP-N-acetyl-D-mannosamine in the cytoplasm. UDP-N-acetylglucosamine 2-epimerase (EC 5.1.3.14), encoded by PACI27_RS09795 or WP_016254250.1.
- H2O + 2 NAD+ + UDP-N-acetyl-D-mannosamine -> 3 H+ + 2 NADH + UDP-N-acetyl-D-mannosaminouronate in the cytoplasm. UDP-N-acetyl-D-mannosamine oxidoreductase (EC 1.1.1.336), encoded by PACI27_RS09800 or WP_003138473.1.
- H2O + UDP-N-acetyl-alpha-D-glucosamine(2-) <-> N-acetyl-D-mannosamine + H+ + UDP in the cytoplasm. UDP-N-acetyl-D-glucosamine 2-epimerase (Hydrolysis) (EC 3.2.1.183, 5.1.3.14, 5.1.3.7), encoded by PACI27_RS09795 or WP_016254250.1.
- UDP-N-acetyl-alpha-D-glucosamine(2-) <-> UDP-N-acetyl-D-galactosamine(2-) in the cytoplasm. UDP-N-Acetylglucosamine 4-Epimerase (EC 5.1.3.7), encoded by PACI27_RS04715 or PACI27_RS31785.
- (R)-3-Hydroxytetradecanoyl-[acyl-carrier protein] + UDP-N-acetyl-alpha-D-glucosamine(2-) <-> acyl carrier protein + UDP-3-O-(3-hydroxytetradecanoyl)-N-acetylglucosamine in the cytoplasm. UDP-N-acetylglucosamine acyltransferase (EC 2.3.1.129), encoded by PACI27_RS07045 or WP_003092373.1.
- Phosphoenolpyruvate + UDP-N-acetyl-alpha-D-glucosamine(2-) <-> phosphate + UDP-N-acetyl-3-O-(1-carboxyvinyl)-D-glucosamine in the cytoplasm. UDP-N-acetylglucosamine 1-carboxyvinyltransferase (EC 2.5.1.7), encoded by PACI27_RS24985 or WP_003094332.1.

Subsystem: Aminosugar metabolism